A KEGG organism pathway
Organism: Lactiplantibacillus plantarum B21 (Prokaryotes > Bacteria > Bacilli > Lactiplantibacillus)
Derived from the reference map by orthology, which does not show that the pathway is active here.

## Reaction sequence 1
1) D-Fructose 6-phosphate => D-Glucosamine 6-phosphate. L-Glutamine + D-Fructose 6-phosphate <=> L-Glutamate + D-Glucosamine 6-phosphate (R00768, EC 2.6.1.16). Catalysed by glutamine---fructose-6-phosphate transaminase (isomerizing): SH83_03325.
2) D-Glucosamine 6-phosphate => alpha-D-Glucosamine 1-phosphate. alpha-D-Glucosamine 1-phosphate <=> D-Glucosamine 6-phosphate (R02060, EC 5.4.2.10). Catalysed by phosphoglucosamine mutase: SH83_03320.
3) alpha-D-Glucosamine 1-phosphate => N-Acetyl-alpha-D-glucosamine 1-phosphate. Acetyl-CoA + alpha-D-Glucosamine 1-phosphate <=> CoA + N-Acetyl-alpha-D-glucosamine 1-phosphate (R05332, EC 2.3.1.157). Catalysed by bifunctional UDP-N-acetylglucosamine pyrophosphorylase / glucosamine-1-phosphate N-acetyltransferase: SH83_02050.
4) N-Acetyl-alpha-D-glucosamine 1-phosphate => UDP-N-acetyl-alpha-D-glucosamine. UTP + N-Acetyl-alpha-D-glucosamine 1-phosphate <=> Diphosphate + UDP-N-acetyl-alpha-D-glucosamine (R00416, EC 2.7.7.23). Catalysed by bifunctional UDP-N-acetylglucosamine pyrophosphorylase / glucosamine-1-phosphate N-acetyltransferase: SH83_02050.
5) UDP-N-acetyl-alpha-D-glucosamine => UDP-N-acetyl-3-(1-carboxyvinyl)-D-glucosamine. Phosphoenolpyruvate + UDP-N-acetyl-alpha-D-glucosamine <=> UDP-N-acetyl-3-(1-carboxyvinyl)-D-glucosamine + Orthophosphate (R00660, EC 2.5.1.7). Catalysed by UDP-N-acetylglucosamine 1-carboxyvinyltransferase: SH83_02135, SH83_10120.
6) UDP-N-acetyl-3-(1-carboxyvinyl)-D-glucosamine => UDP-N-acetylmuramate. UDP-N-acetylmuramate + NAD+ <=> UDP-N-acetyl-3-(1-carboxyvinyl)-D-glucosamine + NADH + H+ (R03191, EC 1.3.1.98). Catalysed by UDP-N-acetylmuramate dehydrogenase: murB (SH83_03290). Alternatively: UDP-N-acetylmuramate + NADP+ <=> UDP-N-acetyl-3-(1-carboxyvinyl)-D-glucosamine + NADPH + H+ (R03192, EC 1.3.1.98). Catalysed by UDP-N-acetylmuramate dehydrogenase: murB.

## Reaction sequence 2
1) D-Glucose 1-phosphate => dTDP-glucose. dTTP + D-Glucose 1-phosphate <=> Diphosphate + dTDP-glucose (R02328, EC 2.7.7.24). Catalysed by glucose-1-phosphate thymidylyltransferase: SH83_04955, SH83_05035.
2) dTDP-glucose => dTDP-4-oxo-6-deoxy-D-glucose. dTDP-glucose <=> dTDP-4-oxo-6-deoxy-D-glucose + H2O (R06513, EC 4.2.1.46). Catalysed by dTDP-glucose 4,6-dehydratase: SH83_04965.
3) dTDP-4-oxo-6-deoxy-D-glucose <=> dTDP-4-dehydro-beta-L-rhamnose (R06514, EC 5.1.3.13). Catalysed by dTDP-4-dehydrorhamnose 3,5-epimerase: SH83_04960.
4) dTDP-4-dehydro-beta-L-rhamnose => dTDP-L-rhamnose. dTDP-L-rhamnose + NADP+ <=> dTDP-4-dehydro-beta-L-rhamnose + NADPH + H+ (R02777, EC 1.1.1.133). Catalysed by dTDP-4-dehydrorhamnose reductase: SH83_04970.

## Reaction sequence 3
1) alpha-D-Glucose => alpha-D-Glucose 6-phosphate. ATP + alpha-D-Glucose <=> ADP + alpha-D-Glucose 6-phosphate (R01786, EC 2.7.1.2). Catalysed by glucokinase: SH83_06535.
2) alpha-D-Glucose 6-phosphate => D-Glucose 1-phosphate. D-Glucose 1-phosphate <=> alpha-D-Glucose 6-phosphate (R00959, EC 5.4.2.2). Catalysed by phosphoglucomutase: SH83_03075.
3) D-Glucose 1-phosphate => UDP-glucose. UTP + D-Glucose 1-phosphate <=> Diphosphate + UDP-glucose (R00289, EC 2.7.7.9). Catalysed by UTP--glucose-1-phosphate uridylyltransferase: SH83_03005.

## Reaction sequence 4
1) alpha-D-Galactose => alpha-D-Galactose 1-phosphate. ATP + alpha-D-Galactose <=> ADP + alpha-D-Galactose 1-phosphate (R01092, EC 2.7.1.6). Catalysed by galactokinase: SH83_14420.
2) alpha-D-Galactose 1-phosphate => UDP-alpha-D-galactose. UDP-glucose + alpha-D-Galactose 1-phosphate <=> D-Glucose 1-phosphate + UDP-alpha-D-galactose (R00955, EC 2.7.7.12). Catalysed by UDPglucose--hexose-1-phosphate uridylyltransferase: SH83_14410.

## Reaction sequence 5
1) UDP-glucose <=> UDP-alpha-D-galactose (R00291, EC 5.1.3.2). Catalysed by UDP-glucose 4-epimerase: SH83_02810, SH83_08935, SH83_14415.
2) UDP-alpha-D-galactose <=> UDP-alpha-D-galactofuranose (R00505, EC 5.4.99.9). Catalysed by UDP-galactopyranose mutase: SH83_05070.

## Further reactions
  D-Fructose 6-phosphate <=> D-Mannose 6-phosphate. D-Mannose 6-phosphate <=> D-Fructose 6-phosphate (R00772, EC 5.3.1.8). Catalysed by mannose-6-phosphate isomerase: SH83_10210.
  UDP-N-acetyl-alpha-D-glucosamine <=> UDP-N-acetyl-D-mannosamine (R00420, EC 5.1.3.14). Catalysed by UDP-N-acetylglucosamine 2-epimerase (non-hydrolysing): SH83_04875.
  D-Glucose 1-phosphate => ADP-glucose. ATP + D-Glucose 1-phosphate <=> Diphosphate + ADP-glucose (R00948, EC 2.7.7.27). Catalysed by glucose-1-phosphate adenylyltransferase: glgC (SH83_00095), SH83_00100.
  alpha-D-Glucose 6-phosphate <=> D-Fructose 6-phosphate (R13199, EC 5.3.1.9). Catalysed by glucose-6-phosphate isomerase: pgi (SH83_10655).
  UDP-L-arabinose <=> UDP-L-arabinofuranose (R09009, EC 5.4.99.9). Catalysed by UDP-galactopyranose mutase: SH83_05070.
  D-Fructose => D-Fructose 6-phosphate. ATP + D-Fructose <=> ADP + D-Fructose 6-phosphate (R00760, EC 2.7.1.4). Catalysed by fructokinase: SH83_00785, SH83_13495, SH83_15085.

Name of this pathway: Biosynthesis of nucleotide sugars - Lactiplantibacillus plantarum B21
KEGG pathway lpb01250
Class: Pathway map

## Modules complete in this genome
  UDP-Glc biosynthesis, Glc => UDP-Glc (M00549)
  UDP-Gal biosynthesis, Gal => UDP-Gal (M00554)
  dTDP-L-Rha biosynthesis, Glc-1P => dTDP-L-Rha (M00793)
  UDP-GlcNAc biosynthesis, prokaryotes, Fru-6P => UDP-GlcNAc (M00909)
  UDP-MurNAc biosynthesis, Fru-6P => UDP-MurNAc (M00995)
  UDP-Galf biosynthesis, UDP-Glc => UDP-Galf (M01004)
